Path2Models BMID000000140225: Arachidonic acid metabolism
Organism: Xanthomonas axonopodis pv. citrumelo F1
4 reactions and 7 genes.
The model assigns no subsystems; reactions are grouped by the KEGG pathway of their KEGG reaction, so a group may be only a fragment of its pathway. Arrows are two-way because the pipeline did not curate directions.

1. Glutathione: 15-HPETE oxidoreductase, EC 1.11.1.9
   15(S)-HPETE(1-) + 2 glutathione <=> glutathione disulfide(2-) + H2O + 15(S)-HETE(1-)  (intracellular)
   Genes: XACM_1446 or XACM_1520 or XACM_4234

2. Glutathione: 5-HPETE oxidoreductase, EC 1.11.1.9
   2 glutathione + 5(S)-HPTE <=> glutathione disulfide(2-) + H2O + 5-hydroxy-6E,8Z,11Z,14Z-icosatetraenoate  (intracellular)
   Genes: XACM_1446 or XACM_1520 or XACM_4234

3. Phosphatidylcholine 2-acylhydrolase, EC 3.1.1.4
   arachidonate + 1-acylglycerophosphocholine <=> a 1,2-diacyl-sn-glycero-3-phosphocholine + H2O  (intracellular)
   Genes: XACM_1452

4. (5-Glutamyl)-peptide:amino-acid 5-glutamyltransferase, EC 2.3.2.2
   H(+) + an L-amino acid + leukotriene C4 <=> 5-L-glutamyl amino acid + leukotriene D4  (intracellular)
   Genes: XACM_0290 or XACM_2503 or XACM_3341